1580.66 (emmamglass/ProbioticsAndWomensHealth): Glycerolipid metabolism
Organism: Levilactobacillus brevis
9 reactions and 17 genes.
The model file names no subsystems; reactions are grouped by the subsystem or pathway that their identifiers have in BiGG, VMH, KEGG or MetaCyc, so a group may be only a fragment of its pathway.
The model names genes by KEGG entries, such as orn:DV701_17895. These are probably homologs, not this organism's own genes.

reaction | equation | compartment | EC | gene rule | PMID
Phosphatidylglycerol:Membrane-Derived-Oligosaccharide-D-Glucose Glycerophosphotransferase | Phosphatidylglycerol + Diglucosyl-diacylglycerol ⇌ Glycerophosphoglycoglycerolipid + 1,2-Diacyl-sn-glycerol | cytosol | 2.7.8.20 | orn:DV701_17895 or lbr:LVIS_1812 or lbr:LVIS_1546 | -
ATP:1,2-diacylglycerol 3-phosphotransferase | ATP + 1,2-Diacyl-sn-glycerol ⇌ 1,2-diacyl-sn-glycerol 3-phosphate + ADP + H+ | cytosol | 2.7.1.107 | apr:Apre_0330 or lbr:LVIS_1628 or egv:EGCR1_16675 or vte:BHY08_08695 | -
UDPglucose:1,2-diacylglycerol 3-D-glucosyltransferase | UDP-glucose + 1,2-Diacyl-sn-glycerol ⇌ Glcbeta1->3acyl2Gro + UDP | cytosol | 2.4.1.157, 2.4.1.336 | clg:Calag_0312 or mbf:BHV42_03375 | -
propane-1,3-diol:NAD+ 1-oxidoreductase | 1,3-Propanediol + NAD ⇌ 3-Hydroxypropanal + NADH + H+ | cytosol | 1.1.1.202 | lmal:LM596_12145 | -
Digalactosyl-diacylglycerol galactohydrolase | 2,3-Di-O-acyl-1-O-(6-O-alpha-D-galactosyl-beta-D-galactosyl)-D- glycerol + H2O ⇌ MGDG + alpha-D-Galactose | cytosol | 3.2.1.22 | lbr:LVIS_1758 | -
D-Glyceraldehyde:Nad+ Oxidoreductase | D-Glyceraldehyde + H2O + NAD → NADH + 2 H+ + Glycerate | cytosol | 1.2.1.3 | bxe:Bxe_A0172 | -
ATP:glycerol 3-phosphotransferase | Glycerol + ATP ⇌ Glycerol-3-phosphate + ADP + H+ | cytosol | 2.7.1.30 | lbr:LVIS_0238 or lbr:LVIS_0897 | -
Sn-Glycerol-3-Phosphate Phosphohydrolase | Glycerol-3-phosphate + H2O → Glycerol + Phosphate | cytosol | 3.1.3.21 | vpn:A21D_00453 or apak:AP3564_14910 | -
Glycerol:Nad+ 2-Oxidoreductase | NAD + Glycerol ⇌ NADH + H+ + Glycerone | cytosol | 1.1.1.6 | lbk:LVISKB_2225 | -

Genes: orn:DV701_17895, lbr:LVIS_1812, lbr:LVIS_1546, lbr:LVIS_0238, lbr:LVIS_0897, lmal:LM596_12145, apr:Apre_0330, lbr:LVIS_1628, egv:EGCR1_16675, vte:BHY08_08695, lbr:LVIS_1758, clg:Calag_0312, mbf:BHV42_03375, vpn:A21D_00453, apak:AP3564_14910, lbk:LVISKB_2225, bxe:Bxe_A0172